Starch and sucrose metabolism in Streptococcus pneumoniae GA05578
Subsystem of AGORA2 Streptococcus pneumoniae GA05578, a genome-scale metabolic model of Streptococcus pneumoniae GA05578, version 2.01. It holds 19 reactions and 7 genes.

reaction | equation | compartment | EC | gene rule | PMID
AMALT1: Amylomaltase (maltotriose) | Maltose + maltotriose => D-glucose + Maltotetraose | cytosol | 2.4.1.25 | CN76_RS13295 | -
MADGBG: beta-glucosidase (methyl-alpha-D-glucoside) | H2O + alpha-Methyl-D-glucoside <=> D-glucose + methanol | cytosol | 3.2.1.21 | CN76_RS12780 or CN76_RS04490 | -
MBDGBG: beta-glucosidase | H2O + beta-Methylglucoside <=> D-glucose + methanol | cytosol | 3.2.1.21 | CN76_RS12780 or CN76_RS04490 | -
AMALT2: Amylomaltase (maltotetraose) | Maltose + Maltotetraose => D-glucose + maltopentaose | cytosol | 2.4.1.25 | CN76_RS13295 | -
AMALT3: Amylomaltase (maltopentaose) | Maltose + maltopentaose => D-glucose + Maltohexaose | cytosol | 2.4.1.25 | CN76_RS13295 | -
AMALT4: Amylomaltase (maltohexaose) | Maltose + Maltohexaose => D-glucose + maltoheptaose | cytosol | 2.4.1.25 | CN76_RS13295 | -
MLTP3: Maltodextrin phosphorylase (maltoheptaose) | maltoheptaose + phosphate <=> D-Glucose 1-phosphate + Maltohexaose | cytosol | 2.4.1.1 | CN76_RS13290 | -
MLTP1: Maltodextrin phosphorylase (maltopentaose) | maltopentaose + phosphate <=> D-Glucose 1-phosphate + Maltotetraose | cytosol | 2.4.1.1 | CN76_RS13290 | -
MLTP2: Maltodextrin phosphorylase (maltohexaose) | Maltohexaose + phosphate <=> D-Glucose 1-phosphate + maltopentaose | cytosol | 2.4.1.1 | CN76_RS13290 | -
AMY2e: Alpha-Amylase, Extracellular (Glygn2 -> Glygn4) | glycogen, structure 2 (glycogenin-1,6-{7[1,4-Glc], 4[1,4-Glc]}) + 8 H2O => 8 D-glucose + glycogen, structure 4 (glycogenin-1,6-{2[1,4-Glc], [1,4-Glc]}) | extracellular space | - | - | -
O16G1e: Oligo-1, 6-Glucosidase (Glygn4 -> Glygn5), Extracellular | glycogen, structure 4 (glycogenin-1,6-{2[1,4-Glc], [1,4-Glc]}) + H2O => D-glucose + glycogen, structure 5 (glycogenin-2[1,4-Glc]) | extracellular space | - | - | -
GAMYe: Glucoamylase, Extracellular (Glygn5 -> Malt) | glycogen, structure 5 (glycogenin-2[1,4-Glc]) + H2O => Tyr-194 of apo-glycogenin protein (primer for glycogen synthesis) + Maltose | extracellular space | - | - | -
BGLA: 1,4-beta-D-Glucan glucohydrolase | cellobiose + H2O => 2 D-glucose | cytosol | 3.2.1.21 | CN76_RS12780 or CN76_RS04490 | -
FFSD: beta-fructofuranosidase | H2O + Sucrose 6-phosphate => D-Fructose + D-Glucose 6-phosphate | cytosol | 3.2.1.26 | - | -
GLCS1: glycogen synthase (ADPGlc) | ADP alpha-D-glucoside(2-) => ADP + Glycogen + H+ | cytosol | 2.4.1.21 | CN76_RS08280 | -
GLCP: glycogen phosphorylase | Glycogen + phosphate => D-Glucose 1-phosphate | cytosol | - | CN76_RS13290 | -
MALT: Alpha-Glucosidase | H2O + Maltose => 2 D-glucose | cytosol | 3.2.1.20 | CN76_RS04690 | -
MALT6PH: maltose-6-phosphate hydrolase | H2O + Maltose 6-phosphate => D-Glucose 6-phosphate + D-glucose | cytosol | 3.2.1.122 | - | -
TRE6PH: trehalose-6-phosphate hydrolase | H2O + alpha,alpha-Trehalose 6-phosphate => D-Glucose 6-phosphate + D-glucose | cytosol | 3.2.1.93 | CN76_RS11930 | -

Genes: CN76_RS13295, CN76_RS12780, CN76_RS04490, CN76_RS13290, CN76_RS08280, CN76_RS04690, CN76_RS11930